Lactobacillus crispatus strain UMNLC9 (Tjmoutinho/Lactobacillus): Lysine biosynthesis
Organism: Lactobacillus crispatus
7 reactions and 4 genes.
The model file names no subsystems; reactions are grouped by the subsystem or pathway that their identifiers have in BiGG, VMH, KEGG or MetaCyc, so a group may be only a fragment of its pathway.

1. N6-Acetyl-LL-2,6-diaminoheptanedioate amidohydrolase, EC 3.5.1.47
   H2O + N-acetyl-LL-2,6-diaminopimelate <-> Acetate + LL-2,6-Diaminopimelate  (cytosol)
   Genes: 47770__SBML_DOTHSBML_DOT__peg_._301

2. LL-2,6-Diaminoheptanedioate 2-epimerase, EC 5.1.1.7
   LL-2,6-Diaminopimelate <-> meso-2,6-Diaminopimelate  (cytosol)
   Genes: 47770__SBML_DOTHSBML_DOT__peg_._297

3. meso-2,6-diaminoheptanedioate carboxy-lyase (L-lysine-forming), EC 4.1.1.20
   H+ + meso-2,6-Diaminopimelate -> CO2 + L-Lysine  (cytosol)
   Genes: 47770__SBML_DOTHSBML_DOT__peg_._299

4. UDP-N-acetylmuramoyl-L-alanyl-D-glutamate:(L)-meso-2,6-diaminoheptanedioate gamma-ligase (ADP-forming), EC 6.3.2.13
   ATP + meso-2,6-Diaminopimelate + UDP-N-acetylmuramoyl-L-alanyl-D-glutamate -> ADP + Phosphate + H+ + UDP-N-acetylmuramoyl-L-alanyl-D-gamma-glutamyl-meso-2-6-diaminopimelate  (cytosol)

5. UDP-N-acetylmuramoyl-L-alanyl-D-glutamyl-meso-2,6-diaminoheptanedioate:D-alanyl-D-alanine ligase(ADP-forming), EC 6.3.2.10, 6.3.2.15
   ATP + Ala-Ala + UDP-N-acetylmuramoyl-L-alanyl-D-gamma-glutamyl-meso-2-6-diaminopimelate -> ADP + Phosphate + H+ + UDP-N-acetylmuramoyl-L-alanyl-D-glutamyl-6-carboxy-L-lysyl-D-alanyl- D-alanine  (cytosol)

6. rxn03012, EC 3.5.99.-
   L-2-Amino-6-oxopimelate -> H2O + H+ + tetrahydrodipicolinate  (cytosol)

7. Acetyl-CoA:L-2,3,4,5-tetrahydrodipicolinate N2-acetyltransferase, EC 2.3.1.89
   H2O + Acetyl-CoA + tetrahydrodipicolinate <-> CoA + L-2-Acetamido-6-oxopimelate  (cytosol)
   Genes: 47770__SBML_DOTHSBML_DOT__peg_._300